Biosynthesis of nucleotide sugars - Mesorhizobium sp. WSM4904
KEGG pathway mews01250
Organism: Mesorhizobium sp. WSM4904 (Prokaryotes > Bacteria > Alphaproteobacteria > Mesorhizobium)
Derived from the reference map by orthology, which does not show that the pathway is active here.
Only part of this genome's gene assignments is listed here.
Class: Pathway map

UDP-MurNAc biosynthesis, Fru-6P => UDP-MurNAc (module M00995, complete in this genome)
1. D-Fructose 6-phosphate => D-Glucosamine 6-phosphate. Reaction R00768.
2. D-Glucosamine 6-phosphate => alpha-D-Glucosamine 1-phosphate. alpha-D-Glucosamine 1-phosphate <=> D-Glucosamine 6-phosphate (R02060, EC 5.4.2.10). Catalysed by phosphoglucosamine mutase: glmM (QAZ47_07975).
3. alpha-D-Glucosamine 1-phosphate => N-Acetyl-alpha-D-glucosamine 1-phosphate. Acetyl-CoA + alpha-D-Glucosamine 1-phosphate <=> CoA + N-Acetyl-alpha-D-glucosamine 1-phosphate (R05332, EC 2.3.1.157). Catalysed by bifunctional UDP-N-acetylglucosamine pyrophosphorylase / glucosamine-1-phosphate N-acetyltransferase: glmU (QAZ47_18830).
4. N-Acetyl-alpha-D-glucosamine 1-phosphate => UDP-N-acetyl-alpha-D-glucosamine. UTP + N-Acetyl-alpha-D-glucosamine 1-phosphate <=> Diphosphate + UDP-N-acetyl-alpha-D-glucosamine (R00416, EC 2.7.7.23). Catalysed by bifunctional UDP-N-acetylglucosamine pyrophosphorylase / glucosamine-1-phosphate N-acetyltransferase: glmU.
5. UDP-N-acetyl-alpha-D-glucosamine => UDP-N-acetyl-3-(1-carboxyvinyl)-D-glucosamine. Phosphoenolpyruvate + UDP-N-acetyl-alpha-D-glucosamine <=> UDP-N-acetyl-3-(1-carboxyvinyl)-D-glucosamine + Orthophosphate (R00660, EC 2.5.1.7). Catalysed by UDP-N-acetylglucosamine 1-carboxyvinyltransferase: murA (QAZ47_31025).
6. UDP-N-acetyl-3-(1-carboxyvinyl)-D-glucosamine => UDP-N-acetylmuramate. UDP-N-acetylmuramate + NAD+ <=> UDP-N-acetyl-3-(1-carboxyvinyl)-D-glucosamine + NADH + H+ (R03191, EC 1.3.1.98). Catalysed by UDP-N-acetylmuramate dehydrogenase: murB (QAZ47_16480). Alternatively: UDP-N-acetylmuramate + NADP+ <=> UDP-N-acetyl-3-(1-carboxyvinyl)-D-glucosamine + NADPH + H+ (R03192, EC 1.3.1.98). Catalysed by UDP-N-acetylmuramate dehydrogenase: murB.

ADP-LDmanHep biosynthesis, sedoheptulose-7P => ADP-LDmanHep (module M00064, complete in this genome)
1. Sedoheptulose 7-phosphate <=> D-glycero-beta-D-manno-Heptose 7-phosphate (R05645, EC 5.3.1.28). Catalysed by D-sedoheptulose 7-phosphate isomerase: QAZ47_13360.
2. D-glycero-beta-D-manno-Heptose 7-phosphate => D-glycero-beta-D-manno-Heptose 1,7-bisphosphate. ATP + D-glycero-beta-D-manno-Heptose 7-phosphate <=> ADP + D-glycero-beta-D-manno-Heptose 1,7-bisphosphate (R05646, EC 2.7.1.167). Catalysed by D-beta-D-heptose 7-phosphate kinase / D-beta-D-heptose 1-phosphate adenosyltransferase: rfaE1 (QAZ47_13355).
3. D-glycero-beta-D-manno-Heptose 1,7-bisphosphate => D-glycero-beta-D-manno-Heptose 1-phosphate. Reaction R05647.
4. D-glycero-beta-D-manno-Heptose 1-phosphate => ADP-D-glycero-beta-D-manno-heptose. ATP + D-glycero-beta-D-manno-Heptose 1-phosphate <=> Diphosphate + ADP-D-glycero-beta-D-manno-heptose (R05644, EC 2.7.7.70). Catalysed by D-beta-D-heptose 7-phosphate kinase / D-beta-D-heptose 1-phosphate adenosyltransferase: rfaE1.
5. ADP-D-glycero-beta-D-manno-heptose <=> ADP-L-glycero-beta-D-manno-heptose (R05176, EC 5.1.3.20). Catalysed by ADP-L-glycero-D-manno-heptose 6-epimerase: rfaD (QAZ47_13350).

dTDP-L-Rha biosynthesis, Glc-1P => dTDP-L-Rha (module M00793, complete in this genome)
1. D-Glucose 1-phosphate => dTDP-glucose. dTTP + D-Glucose 1-phosphate <=> Diphosphate + dTDP-glucose (R02328, EC 2.7.7.24). Catalysed by glucose-1-phosphate thymidylyltransferase: rfbA (QAZ47_27915).
2. dTDP-glucose => dTDP-4-oxo-6-deoxy-D-glucose. dTDP-glucose <=> dTDP-4-oxo-6-deoxy-D-glucose + H2O (R06513, EC 4.2.1.46). Catalysed by dTDP-glucose 4,6-dehydratase: rfbB (QAZ47_27905).
3. dTDP-4-oxo-6-deoxy-D-glucose <=> dTDP-4-dehydro-beta-L-rhamnose (R06514, EC 5.1.3.13). Catalysed by dTDP-4-dehydrorhamnose 3,5-epimerase: rfbC (QAZ47_29945).
4. dTDP-4-dehydro-beta-L-rhamnose => dTDP-L-rhamnose. dTDP-L-rhamnose + NADP+ <=> dTDP-4-dehydro-beta-L-rhamnose + NADPH + H+ (R02777, EC 1.1.1.133). Catalysed by dTDP-4-dehydrorhamnose reductase: rfbD (QAZ47_27900).

UDP-Glc biosynthesis, Glc => UDP-Glc (module M00549, complete in this genome)
1. alpha-D-Glucose => alpha-D-Glucose 6-phosphate. ATP + alpha-D-Glucose <=> ADP + alpha-D-Glucose 6-phosphate (R01786, EC 2.7.1.2). Catalysed by glucokinase: QAZ47_29580.
2. alpha-D-Glucose 6-phosphate => D-Glucose 1-phosphate. Reaction R00959.
3. D-Glucose 1-phosphate => UDP-glucose. UTP + D-Glucose 1-phosphate <=> Diphosphate + UDP-glucose (R00289, EC 2.7.7.9). Catalysed by UTP--glucose-1-phosphate uridylyltransferase: galU (QAZ47_01195), galU (QAZ47_11645).

UDP-Xyl/L-Ara biosynthesis, UDP-Glc => UDP-Xyl => UDP-L-Ala (module M00997, complete in this genome)
1. UDP-glucose => UDP-glucuronate. Reaction R00286.
2. UDP-glucuronate => UDP-D-xylose. UDP-glucuronate <=> UDP-D-xylose + CO2 (R01384, EC 4.1.1.35). Catalysed by UDP-glucuronate decarboxylase: QAZ47_26075.
3. UDP-D-xylose <=> UDP-L-arabinose. UDP-L-arabinose <=> UDP-D-xylose (R01473, EC 5.1.3.5). Catalysed by UDP-arabinose 4-epimerase: galE (QAZ47_26080).

Further reactions
- UDP-2-acetamido-2-deoxy-alpha-D-ribo-hex-3-uluronate => UDP-2-acetamido-3-amino-2,3-dideoxy-alpha-D-glucuronate. UDP-2-acetamido-2-deoxy-alpha-D-ribo-hex-3-uluronate + L-Glutamate <=> UDP-2-acetamido-3-amino-2,3-dideoxy-alpha-D-glucuronate + 2-Oxoglutarate (R10141, EC 2.6.1.98). Catalysed by UDP-2-acetamido-2-deoxy-ribo-hexuluronate aminotransferase: QAZ47_27835.
- D-Arabinose 5-phosphate => 3-Deoxy-D-manno-octulosonate 8-phosphate. 3-Deoxy-D-manno-octulosonate 8-phosphate + Orthophosphate <=> Phosphoenolpyruvate + D-Arabinose 5-phosphate + H2O (R03254, EC 2.5.1.55). Catalysed by 2-dehydro-3-deoxyphosphooctonate aldolase (KDO 8-P synthase): kdsA (QAZ47_21185).
- Sedoheptulose 7-phosphate <=> D-glycero-alpha-D-manno-Heptose 7-phosphate (R09769, EC 5.3.1.28). Catalysed by D-sedoheptulose 7-phosphate isomerase: QAZ47_13360.
- N-Acetylmuramate => N-Acetylmuramic acid alpha-1-phosphate. N-Acetylmuramate + ATP <=> N-Acetylmuramic acid alpha-1-phosphate + ADP (R11024, EC 2.7.1.221). Catalysed by N-acetylmuramate 1-kinase: tsaE (QAZ47_02785).
- UDP-glucose <=> UDP-alpha-D-galactose (R00291, EC 5.1.3.2). Catalysed by UDP-glucose 4-epimerase: galE (QAZ47_31650).
- D-Glucose 1-phosphate => ADP-glucose. ATP + D-Glucose 1-phosphate <=> Diphosphate + ADP-glucose (R00948, EC 2.7.7.27). Catalysed by glucose-1-phosphate adenylyltransferase: glgC (QAZ47_27790).
- alpha-D-Glucose 6-phosphate <=> D-Fructose 6-phosphate (R13199, EC 5.3.1.9). Catalysed by glucose-6-phosphate isomerase: pgi (QAZ47_00625).
- N-Acetyl-D-glucosamine => N-Acetyl-alpha-D-glucosamine 1-phosphate. N-Acetyl-D-glucosamine + ATP <=> N-Acetyl-alpha-D-glucosamine 1-phosphate + ADP (R08968, EC 2.7.1.162, 2.7.1.-). Catalysed by N-acetylmuramate 1-kinase: tsaE.

Modules complete in this genome
- ADP-LDmanHep biosynthesis, sedoheptulose-7P => ADP-LDmanHep (M00064)
- UDP-Glc biosynthesis, Glc => UDP-Glc (M00549)
- dTDP-L-Rha biosynthesis, Glc-1P => dTDP-L-Rha (M00793)
- UDP-GlcNAc biosynthesis, prokaryotes, Fru-6P => UDP-GlcNAc (M00909)
- UDP-MurNAc biosynthesis, Fru-6P => UDP-MurNAc (M00995)
- UDP-Xyl/L-Ara biosynthesis, UDP-Glc => UDP-Xyl => UDP-L-Ala (M00997)
